One subsystem of Gut microbiome atlas model msp_0096, a genome-scale metabolic model of Bacteroides sp. CAG:443 (metagenomic species pangenome msp_0096): 9 reactions.
The model file names no subsystems; reactions are grouped by the subsystem or pathway that their identifiers have in BiGG, VMH, KEGG or MetaCyc, so a group may be only a fragment of its pathway.

reaction | equation | compartment | EC | gene rule | PMID
3,4-Dihydroxy-trans-cinnamate:CoA ligase (AMP-forming) | ATP + CoA + H+ + Caffeate => PPi + AMP + Caffeoyl-CoA | cytosol | 6.2.1.12 | - | -
Ferulate:CoA ligase (AMP-forming) | ATP + CoA + H+ + Ferulate => PPi + AMP + Feruloyl-CoA | cytosol | 6.2.1.12 | - | -
Sinapate:CoA ligase (AMP-forming) | ATP + CoA + H+ + Sinapate => PPi + AMP + Sinapoyl-CoA | cytosol | 6.2.1.12 | - | -
S-adenosyl-L-methionine:caffeoyl-CoA 3-O-methyltransferase | S-Adenosyl-L-methionine + 5-Hydroxyferuloyl-CoA <=> S-Adenosyl-homocysteine + H+ + Sinapoyl-CoA | cytosol | 2.1.1.104 | - | -
trans-Cinnamate:CoA ligase (AMP-forming) | ATP + CoA + H+ + (E)-Cinnamate => PPi + AMP + Cinnamoyl-CoA | cytosol | 6.2.1.12 | - | -
phenylacrylic acid decarboxylase | H+ + 4-Coumarate => CO2 + 4-Vinylphenol | cytosol | 4.1.1.- | - | -
rxn02415 | H+ + Caffeate => CO2 + 3,4-Dihydroxystyrene | cytosol | 4.1.1.- | - | -
beta-D-Glucosyl-2-coumarinate glucohydrolase | H2O + beta-D-Glucosyl-2-coumarinate => D-Glucose + 2-Coumarinate | cytosol | 3.2.1.21 | - | -
4-coumarate:CoA ligase (AMP-forming) | ATP + CoA + H+ + 5-Hydroxyferulate => PPi + AMP + 5-Hydroxyferuloyl-CoA | cytosol | 6.2.1.12 | - | -

Subsystem: Phenylpropanoid biosynthesis